AGORA2 Escherichia coli 2756500: Tyrosine metabolism
Organism: Escherichia coli 2756500
19 reactions and 30 genes.

- 3,4-Dihydroxymandelaldehyde + H+ + NADH <-> 3,4-Dihydroxyphenylethyleneglycol + NAD+ in the cytosol. 3, 4-Dihydroxyphenylethyleneglycol:NAD+ Oxidoreductase (EC 1.1.1.1), encoded by EC2756500_RS09185 or WP_001349988.1 or EC2756500_RS03070 or EC2756500_RS25710 or WP_000737340.1 or EC2756500_RS22055 or EC2756500_RS07965.
- 3-Hydroxyphenylacetate + H+ + NADH + O2 -> (3,4-dihydroxyphenyl)acetate + H2O + NAD+ in the cytosol. 3-Hydroxyphenylacetate,NADH:oxygen oxidoreductase (3-hydroxylating) (EC 1.14.13.3), encoded by EC2756500_RS26245.
- (3,4-dihydroxyphenyl)acetate + O2 -> 5-Carboxymethyl-2-hydroxymuconate semialdehyde + H+ in the cytosol. 3,4-dihydroxyphenylacetate 2,3-dioxygenase (EC 1.13.11.15), encoded by (WP_000516990.1 or EC2756500_RS26275) or (EC2756500_RS26275 or WP_000516990.1).
- 5-Carboxymethyl-2-hydroxymuconate semialdehyde + H2O + NAD+ -> 5-Carboxymethyl-2-hydroxymuconate + 2 H+ + NADH in the cytosol. 4 carboxy 2 hydroxymuconate 6 semialdehyde dehydrogenase (EC 1.1.1.312), encoded by EC2756500_RS26280 or WP_001388845.1.
- 5-Carboxymethyl-2-hydroxymuconate <-> 5-Carboxy-2-oxohept-3-enedioate in the cytosol. 5 carboxymethyl 2 hydroxymuconate delta isomerase (EC 5.3.3.10), encoded by EC2756500_RS26270.
- 5-Carboxy-2-oxohept-3-enedioate + H+ -> 2-Hydroxyhepta-2-4-dienedioate + CO2 in the cytosol. 5 carboxy 2 oxohept 3 enedioate decarboxylation (EC 4.1.1.68), encoded by EC2756500_RS26285.
- 2-Hydroxyhepta-2-4-dienedioate <-> 2-Oxohept-3-ene-1,7-dioate in the cytosol. 2-hydroxyhepta-2,4-diene-1,7-dioate isomerase (EC 4.1.1.68), encoded by WP_000679092.1 or EC2756500_RS26285.
- 2-Oxohept-3-ene-1,7-dioate + H2O -> 2,4-Dihydroxyhept-2-enedioate in the cytosol. 2-oxo-hept-3-ene-1,7-dioate hydratase (EC 4.2.1.-), encoded by EC2756500_RS26265 or WP_000459750.1.
- 2,4-Dihydroxyhept-2-enedioate -> Pyruvate + Succinic semialdehyde in the cytosol. 2,4-dihydroxyhept-2-ene-1,7-dioic acid aldolase (EC 4.1.2.52), encoded by EC2756500_RS26260.
- L-Arogenate + NAD+ <-> CO2 + NADH + L-tyrosine in the cytosol. Arogenate dehydrogenase (NAD+) (EC 1.3.1.43), encoded by 1116012.3.3088_10_23.peg.
- S-Adenosyl-L-methionine + NADPH + L-tyrosine <-> 5-Deoxyadenosine + H+ + Iminoglycine + L-methionine + NADP+ + p-Cresol in the cytosol. 2-iminoacetate synthase, encoded by 1116012.3.4718.peg.
- 2-Oxoglutarate + L-tyrosine <-> 3-(4-hydroxyphenyl)pyruvate + L-glutamate in the cytosol. Tyrosine Transaminase (EC 2.6.1.1, 2.6.1.5, 2.6.1.57, 2.6.1.9), encoded by 1116012.3.2401_20.peg or 1116012.3.2763_21.peg or 1116012.3.4791_16.peg or 1116012.3.5125_21.peg.
- 3-(4-hydroxyphenyl)pyruvate + O2 -> CO2 + homogentisate in the cytosol. 4-Hydroxyphenylpyruvate:Oxygen Oxidoreductase (EC 1.13.11.27), encoded by EC2756500_RS25415 or EC2756500_RS25415.
- 2 3-(4-hydroxyphenyl)pyruvate + O2 -> 2 4-hydroxyphenylacetate + 2 CO2 in the cytosol. 4-Hydroxyphenylpyruvate:oxygen oxidoreductase (decarboxylating), encoded by WP_001729818.1.
- 4-hydroxyphenylacetate + H+ + NADH + O2 -> (3,4-dihydroxyphenyl)acetate + H2O + NAD+ in the cytosol. 4-hydroxyphenylacetate,nadh[c]:oxygen oxidoreductase (3-hydroxylating) (EC 1.14.13.3), encoded by EC2756500_RS26245.
- Maleylpyruvate <-> 3-Fumarylpyruvate in the cytosol. 3-Maleylpyruvate cis-trans-isomerase, encoded by WP_001648494.1 or WP_000861334.1.
- NAD+ + Prephenate -> 3-(4-hydroxyphenyl)pyruvate + CO2 + NADH in the cytosol. prephenate dehydrogenase (EC 1.3.1.12), encoded by 1116012.3.3088_10_23.peg.
- NADP+ + Prephenate -> 3-(4-hydroxyphenyl)pyruvate + CO2 + NADPH in the cytosol. PrephenateNADP+ oxidoreductase(decarboxylating) (EC 1.3.1.13), encoded by EC2756500_RS15805.
- H2O + O2 + Tyramine -> (4-hydroxyphenyl)acetaldehyde + Hydrogen peroxide + Ammonium in the cytosol. Tyramine:Oxygen Oxidoreductase (Deaminating) (Flavin-Containing) (Cytosol) (EC 1.4.3.21, 1.4.3.4, 1.4.9.2, 1.4.99.4), encoded by EC2756500_RS08880.

Genes: 1116012.3.4718.peg, EC2756500_RS09185, WP_001349988.1, EC2756500_RS03070, EC2756500_RS25710, WP_000737340.1, EC2756500_RS22055, EC2756500_RS07965, EC2756500_RS25415, WP_001729818.1, EC2756500_RS26245, EC2756500_RS26280, WP_001388845.1, EC2756500_RS26285, EC2756500_RS26270, EC2756500_RS26260, WP_000516990.1, EC2756500_RS26275, WP_000679092.1, 1116012.3.3088_10_23.peg, WP_001648494.1, WP_000861334.1, EC2756500_RS26265, WP_000459750.1, EC2756500_RS15805, EC2756500_RS08880, 1116012.3.2401_20.peg, 1116012.3.2763_21.peg, 1116012.3.4791_16.peg, 1116012.3.5125_21.peg